One subsystem of Lactobacillus_apis_Hma11GF (mSoraya/microbial_interactions), a genome-scale metabolic model of Lactobacillus apis: 3 reactions and 3 genes.
The model file names no subsystems; reactions are grouped by the subsystem or pathway that their identifiers have in BiGG, VMH, KEGG or MetaCyc, so a group may be only a fragment of its pathway.

1. Murein polymerizing transglycosylase
   2 Undecaprenyl-diphospho-N-acetylmuramoyl-(N-acetylglucosamine)-L-ala-D-glu-meso-2,6-diaminopimeloyl-D-ala-D-ala [cytosol] → 2 H+ [cytosol] + 2 Undecaprenyl diphosphate [cytosol] + Two linked disacharide pentapeptide murein units (uncrosslinked, middle of chain) [periplasm]
   Genes: WP_046306711.1 or WP_046307320.1

2. Murein D,D-carboxypeptidase (murein5p5p) (periplasm), EC 3.4.16.4
   H2O + Two linked disacharide pentapeptide murein units (uncrosslinked, middle of chain) → D-Alanine + Two linked disacharide pentapeptide and tetrapeptide murein units (uncrosslinked, middle of chain)  (periplasm)
   Genes: WP_052726810.1

3. Murein D,D-carboxypeptidase (murein5p4p) (periplasm), EC 3.4.16.4
   H2O + Two linked disacharide pentapeptide and tetrapeptide murein units (uncrosslinked, middle of chain) → D-Alanine + Two linked disacharide tetrapeptide murein units (uncrosslinked, middle of chain)  (periplasm)
   Genes: WP_052726810.1

Subsystem: Murein Biosynthesis